One subsystem of ModelinRefCondition_e4p (SystemsBioinformatics/cbmpy), a genome-scale metabolic model of an organism or community that the file does not name: 3 reactions.
The model file names no subsystems; reactions are grouped by the subsystem or pathway that their identifiers have in BiGG, VMH, KEGG or MetaCyc, so a group may be only a fragment of its pathway.

reaction | equation | compartment | EC | gene rule | PMID
beta-ketoacyl-ACP synthase | H+ + Malonyl-[acyl-carrier protein] + Acetyl-ACP -> CO2 + Acetoacetyl-ACP + acyl carrier protein | cytosol | 2.3.1.-, 2.3.1.179, 2.3.1.180 | - | -
Malonyl-CoA-ACP transacylase | acyl carrier protein + Malonyl-CoA <-> Malonyl-[acyl-carrier protein] + Coenzyme A | cytosol | 2.3.1.-, 2.3.1.0, 2.3.1.39 | - | -
beta-ketoacyl-ACP synthase (2) | H+ + Malonyl-[acyl-carrier protein] + Acetyl-CoA -> CO2 + Acetoacetyl-ACP + Coenzyme A | cytosol | 2.3.1.180 | - | -

Subsystem: Membrane Lipid Metabolism